2-Oxocarboxylic acid metabolism - Burkholderia sp. MS389
KEGG pathway burm01210
Organism: Burkholderia sp. MS389 (Prokaryotes > Bacteria > Betaproteobacteria > Burkholderia)
Projected from a reference pathway through KEGG orthologs, so not all of it need apply to this organism.
Only part of this genome's gene assignments is listed here.
Class: Pathway map

## Valine/isoleucine biosynthesis, pyruvate => valine / 2-oxobutanoate => isoleucine (module M00019, complete in this genome)
(1) Pyruvate => (S)-2-Acetolactate. (S)-2-Acetolactate + CO2 <=> 2 Pyruvate (R00226, EC 2.2.1.6). Catalysed by acetolactate synthase I/II/III large subunit: GJG85_00960, GJG85_12070, GJG85_20470, GJG85_28305, GJG85_32585; acetolactate synthase I/III small subunit: ilvN (GJG85_12065).
(2) (S)-2-Acetolactate <=> 3-Hydroxy-3-methyl-2-oxobutanoic acid (R05071, EC 1.1.1.86). Catalysed by ketol-acid reductoisomerase: ilvC (GJG85_12060).
(3) 3-Hydroxy-3-methyl-2-oxobutanoic acid => (R)-2,3-Dihydroxy-3-methylbutanoate. (R)-2,3-Dihydroxy-3-methylbutanoate + NADP+ <=> 3-Hydroxy-3-methyl-2-oxobutanoic acid + NADPH + H+ (R04440, EC 1.1.1.86). Catalysed by ketol-acid reductoisomerase: ilvC.
- Alternative to steps 2-3: (S)-2-Acetolactate => (R)-2,3-Dihydroxy-3-methylbutanoate. (R)-2,3-Dihydroxy-3-methylbutanoate + NADP+ <=> (S)-2-Acetolactate + NADPH + H+ (R04439, EC 1.1.1.86). Catalysed by ketol-acid reductoisomerase: ilvC.
(4) (R)-2,3-Dihydroxy-3-methylbutanoate => 3-Methyl-2-oxobutanoic acid. (R)-2,3-Dihydroxy-3-methylbutanoate <=> 3-Methyl-2-oxobutanoic acid + H2O (R04441, EC 4.2.1.9). Catalysed by dihydroxy-acid dehydratase: ilvD (GJG85_13050), ilvD (GJG85_17460).
(5) 3-Methyl-2-oxobutanoic acid <=> L-Valine. L-Valine + 2-Oxoglutarate <=> 3-Methyl-2-oxobutanoic acid + L-Glutamate (R01214, EC 2.6.1.42). Catalysed by branched-chain amino acid aminotransferase: GJG85_13990, GJG85_20165.
(6) New starting compound: 2-Oxobutanoate => (S)-2-Aceto-2-hydroxybutanoate. Pyruvate + 2-Oxobutanoate <=> (S)-2-Aceto-2-hydroxybutanoate + CO2 (R08648, EC 2.2.1.6). Catalysed by acetolactate synthase I/II/III large subunit: GJG85_00960, GJG85_12070, GJG85_20470, GJG85_28305, GJG85_32585; acetolactate synthase I/III small subunit: ilvN.
(7) (S)-2-Aceto-2-hydroxybutanoate <=> (R)-3-Hydroxy-3-methyl-2-oxopentanoate (R05069, EC 1.1.1.86). Catalysed by ketol-acid reductoisomerase: ilvC.
(8) (R)-3-Hydroxy-3-methyl-2-oxopentanoate => (R)-2,3-Dihydroxy-3-methylpentanoate. (R)-2,3-Dihydroxy-3-methylpentanoate + NADP+ <=> (R)-3-Hydroxy-3-methyl-2-oxopentanoate + NADPH + H+ (R05068, EC 1.1.1.86). Catalysed by ketol-acid reductoisomerase: ilvC.
(9) (R)-2,3-Dihydroxy-3-methylpentanoate => (S)-3-Methyl-2-oxopentanoic acid. (R)-2,3-Dihydroxy-3-methylpentanoate <=> (S)-3-Methyl-2-oxopentanoic acid + H2O (R05070, EC 4.2.1.9). Catalysed by dihydroxy-acid dehydratase: ilvD.
(10) (S)-3-Methyl-2-oxopentanoic acid <=> L-Isoleucine. L-Isoleucine + 2-Oxoglutarate <=> (S)-3-Methyl-2-oxopentanoic acid + L-Glutamate (R02199, EC 2.6.1.42). Catalysed by branched-chain amino acid aminotransferase: GJG85_13990, GJG85_20165.

## Citrate cycle, first carbon oxidation, oxaloacetate => 2-oxoglutarate (module M00010, complete in this genome)
(1) Oxaloacetate + Acetyl-CoA => Citrate. Citrate + CoA <=> Acetyl-CoA + H2O + Oxaloacetate (R00351, EC 2.3.3.1, 2.3.3.5). Catalysed by citrate synthase: GJG85_13500, gltA (GJG85_29100), GJG85_29365; 2-methylcitrate synthase: prpC (GJG85_24740).
(2) Citrate => Isocitrate. Citrate <=> cis-Aconitate + H2O (R01325, EC 4.2.1.3). Catalysed by aconitate hydratase 2 / 2-methylisocitrate dehydratase: acnB (GJG85_20420); aconitate hydratase A / 2-methylisocitrate dehydratase: acnA (GJG85_29045). Then: Isocitrate <=> cis-Aconitate + H2O (R01900, EC 4.2.1.3). Catalysed by aconitate hydratase 2 / 2-methylisocitrate dehydratase: acnB; aconitate hydratase A / 2-methylisocitrate dehydratase: acnA. Alternatively: Citrate <=> Isocitrate (R01324, EC 4.2.1.3). Catalysed by aconitate hydratase 2 / 2-methylisocitrate dehydratase: acnB; aconitate hydratase A / 2-methylisocitrate dehydratase: acnA.
(3) Isocitrate => 2-Oxoglutarate. Isocitrate + NADP+ <=> Oxalosuccinate + NADPH + H+ (R01899, EC 1.1.1.42). Catalysed by isocitrate dehydrogenase: GJG85_13445, GJG85_13450. Then: Oxalosuccinate <=> 2-Oxoglutarate + CO2 (R00268, EC 1.1.1.42). Catalysed by isocitrate dehydrogenase: GJG85_13445, GJG85_13450. Alternatively: Isocitrate + NADP+ <=> 2-Oxoglutarate + CO2 + NADPH + H+ (R00267, EC 1.1.1.42). Catalysed by isocitrate dehydrogenase: GJG85_13445, GJG85_13450.

## Ornithine biosynthesis, glutamate => ornithine (module M00028, complete in this genome)
(1) L-Glutamate => N-Acetyl-L-glutamate. Acetyl-CoA + L-Glutamate <=> CoA + N-Acetyl-L-glutamate (R00259, EC 2.3.1.1). Catalysed by glutamate N-acetyltransferase / amino-acid N-acetyltransferase: argJ (GJG85_02910); amino-acid N-acetyltransferase: GJG85_11470.
(2) N-Acetyl-L-glutamate => N-Acetyl-L-glutamate 5-phosphate. ATP + N-Acetyl-L-glutamate <=> ADP + N-Acetyl-L-glutamate 5-phosphate (R02649, EC 2.7.2.8). Catalysed by acetylglutamate kinase: argB (GJG85_16405), GJG85_27030.
(3) N-Acetyl-L-glutamate 5-phosphate => N-Acetyl-L-glutamate 5-semialdehyde. N-Acetyl-L-glutamate 5-semialdehyde + Orthophosphate + NADP+ <=> N-Acetyl-L-glutamate 5-phosphate + NADPH + H+ (R03443, EC 1.2.1.38). Catalysed by N-acetyl-gamma-glutamyl-phosphate reductase: argC (GJG85_01470), argC (GJG85_25520).
(4) N-Acetyl-L-glutamate 5-semialdehyde => N-Acetylornithine. N-Acetylornithine + 2-Oxoglutarate <=> N-Acetyl-L-glutamate 5-semialdehyde + L-Glutamate (R02283, EC 2.6.1.11). Catalysed by acetylornithine/N-succinyldiaminopimelate aminotransferase: GJG85_13290.
(5) N-Acetylornithine => L-Ornithine. N-Acetylornithine + H2O <=> Acetate + L-Ornithine (R00669, EC 3.5.1.16). Catalysed by acetylornithine deacetylase: argE (GJG85_10295), argE (GJG85_33950). Alternatively: N-Acetylornithine + L-Glutamate <=> L-Ornithine + N-Acetyl-L-glutamate (R02282, EC 2.3.1.35). Catalysed by glutamate N-acetyltransferase / amino-acid N-acetyltransferase: argJ.

## Leucine biosynthesis, 2-oxoisovalerate => 2-oxoisocaproate (module M00432, complete in this genome)
(1) 3-Methyl-2-oxobutanoic acid + Acetyl-CoA => alpha-Isopropylmalate. alpha-Isopropylmalate + CoA <=> Acetyl-CoA + 3-Methyl-2-oxobutanoic acid + H2O (R01213, EC 2.3.3.13). Catalysed by 2-isopropylmalate synthase: GJG85_12045, leuA (GJG85_14910), leuA (GJG85_26120).
(2) alpha-Isopropylmalate => (2R,3S)-3-Isopropylmalate. alpha-Isopropylmalate <=> 2-Isopropylmaleate + H2O (R03968, EC 4.2.1.33). Catalysed by 3-isopropylmalate/(R)-2-methylmalate dehydratase large subunit: leuC (GJG85_29155); 3-isopropylmalate/(R)-2-methylmalate dehydratase small subunit: leuD (GJG85_29165). Then: (2R,3S)-3-Isopropylmalate <=> 2-Isopropylmaleate + H2O (R04001, EC 4.2.1.33). Catalysed by 3-isopropylmalate/(R)-2-methylmalate dehydratase large subunit: leuC; 3-isopropylmalate/(R)-2-methylmalate dehydratase small subunit: leuD.
(3) (2R,3S)-3-Isopropylmalate => 4-Methyl-2-oxopentanoate. (2R,3S)-3-Isopropylmalate + NAD+ <=> (2S)-2-Isopropyl-3-oxosuccinate + NADH + H+ (R04426, EC 1.1.1.85). Catalysed by 3-isopropylmalate dehydrogenase: leuB (GJG85_29170). Then: 4-Methyl-2-oxopentanoate + CO2 <=> (2S)-2-Isopropyl-3-oxosuccinate (R01652). Non-enzymatic.

## Isoleucine biosynthesis, pyruvate => 2-oxobutanoate (module M00535, partly present)
(1) Pyruvate => (R)-2-Methylmalate. Reaction R07399.
(2) (R)-2-Methylmalate => 2-Methylmaleate. (R)-2-Methylmalate <=> 2-Methylmaleate + H2O (R03896, EC 4.2.1.35). Catalysed by 3-isopropylmalate/(R)-2-methylmalate dehydratase large subunit: leuC; 3-isopropylmalate/(R)-2-methylmalate dehydratase small subunit: leuD.
(3) 2-Methylmaleate => D-erythro-3-Methylmalate. 2-Methylmaleate + H2O <=> D-erythro-3-Methylmalate (R03898, EC 4.2.1.35). Catalysed by 3-isopropylmalate/(R)-2-methylmalate dehydratase large subunit: leuC; 3-isopropylmalate/(R)-2-methylmalate dehydratase small subunit: leuD.
(4) D-erythro-3-Methylmalate => 2-Oxobutanoate. 2-Oxobutanoate + CO2 + NADH + H+ <=> D-erythro-3-Methylmalate + NAD+ (R00994, EC 1.1.1.85). Catalysed by 3-isopropylmalate dehydrogenase: leuB.

## Further reactions
- L-Aspartate => 4-Phospho-L-aspartate. ATP + L-Aspartate <=> ADP + 4-Phospho-L-aspartate (R00480, EC 2.7.2.4). Catalysed by aspartate kinase: GJG85_11060.
- 4-Phospho-L-aspartate => L-Aspartate 4-semialdehyde. L-Aspartate 4-semialdehyde + Orthophosphate + NADP+ <=> 4-Phospho-L-aspartate + NADPH + H+ (R02291, EC 1.2.1.11). Catalysed by aspartate-semialdehyde dehydrogenase: asd (GJG85_29180).
- 2-Oxoglutarate <=> L-Glutamate. L-Alanine + 2-Oxoglutarate <=> Pyruvate + L-Glutamate (R00258, EC 2.6.1.2). Catalysed by alanine-synthesizing transaminase: GJG85_09560.
- 2-Oxoglutarate => Succinyl-CoA. 2-Oxoglutarate + CoA + NAD+ <=> Succinyl-CoA + CO2 + NADH + H+ (R08549, EC 1.2.1.105). Catalysed by 2-oxoglutarate dehydrogenase E1 component: GJG85_07575; dihydrolipoyl dehydrogenase: lpdA (GJG85_06180), lpdA (GJG85_07585), lpdA (GJG85_11360); 2-oxoglutarate dehydrogenase E2 component (dihydrolipoamide succinyltransferase): odhB (GJG85_07580).
- 2-Oxoadipate => Glutaryl-CoA. 2-Oxoadipate + CoA + NAD+ <=> Glutaryl-CoA + CO2 + NADH + H+ (R01933, EC 1.2.1.-). Catalysed by dihydrolipoyl dehydrogenase: lpdA; 2-oxoglutarate dehydrogenase E2 component (dihydrolipoamide succinyltransferase): odhB.
- Pyruvate => Acetyl-CoA. Pyruvate + CoA + NAD+ <=> Acetyl-CoA + CO2 + NADH + H+ (R00209, EC 1.2.1.104). Catalysed by pyruvate dehydrogenase E1 component: aceE (GJG85_11370), mdeB (GJG85_26445); dihydrolipoyl dehydrogenase: lpdA; pyruvate dehydrogenase E2 component (dihydrolipoyllysine-residue acetyltransferase): GJG85_09470, aceF (GJG85_11365), GJG85_29605.
- 3-Methyl-2-oxobutanoic acid => 2-Methylpropanoyl-CoA. 3-Methyl-2-oxobutanoic acid + CoA + NAD+ <=> 2-Methylpropanoyl-CoA + CO2 + NADH + H+ (R01210, EC 1.2.1.25). Catalysed by 2-oxoisovalerate dehydrogenase E1 component subunit alpha: GJG85_06165; 2-oxoisovalerate dehydrogenase E1 component subunit beta: GJG85_06170; dihydrolipoyl dehydrogenase: lpdA; 2-oxoisovalerate dehydrogenase E2 component (dihydrolipoyl transacylase): GJG85_06175.
- 2-Oxobutanoate <=> (S)-2-Aminobutanoate. (S)-2-Aminobutanoate + 2-Oxoglutarate <=> 2-Oxobutanoate + L-Glutamate (R10991, EC 2.6.1.42). Catalysed by branched-chain amino acid aminotransferase: GJG85_13990, GJG85_20165.
- (S)-3-Methyl-2-oxopentanoic acid => (S)-2-Methylbutanoyl-CoA. (S)-3-Methyl-2-oxopentanoic acid + CoA + NAD+ <=> (S)-2-Methylbutanoyl-CoA + CO2 + NADH + H+ (R03171, EC 1.2.1.25). Catalysed by 2-oxoisovalerate dehydrogenase E1 component subunit alpha: GJG85_06165; 2-oxoisovalerate dehydrogenase E1 component subunit beta: GJG85_06170; dihydrolipoyl dehydrogenase: lpdA; 2-oxoisovalerate dehydrogenase E2 component (dihydrolipoyl transacylase): GJG85_06175.
- alpha-Isopropylmalate => (2R,3S)-3-Isopropylmalate. (2R,3S)-3-Isopropylmalate <=> alpha-Isopropylmalate (R10170, EC 4.2.1.33). Catalysed by 3-isopropylmalate/(R)-2-methylmalate dehydratase large subunit: leuC; 3-isopropylmalate/(R)-2-methylmalate dehydratase small subunit: leuD.
- (2R,3S)-3-Isopropylmalate => 4-Methyl-2-oxopentanoate. (2R,3S)-3-Isopropylmalate + NAD+ <=> 4-Methyl-2-oxopentanoate + CO2 + NADH + H+ (R10052, EC 1.1.1.85). Catalysed by 3-isopropylmalate dehydrogenase: leuB.
- 4-Methyl-2-oxopentanoate <=> L-Leucine. L-Leucine + 2-Oxoglutarate <=> 4-Methyl-2-oxopentanoate + L-Glutamate (R01090, EC 2.6.1.42). Catalysed by branched-chain amino acid aminotransferase: GJG85_13990, GJG85_20165.
- 4-Methyl-2-oxopentanoate => 3-Methylbutanoyl-CoA. 4-Methyl-2-oxopentanoate + CoA + NAD+ <=> 3-Methylbutanoyl-CoA + CO2 + NADH + H+ (R01651, EC 1.2.1.25). Catalysed by 2-oxoisovalerate dehydrogenase E1 component subunit alpha: GJG85_06165; 2-oxoisovalerate dehydrogenase E1 component subunit beta: GJG85_06170; dihydrolipoyl dehydrogenase: lpdA; 2-oxoisovalerate dehydrogenase E2 component (dihydrolipoyl transacylase): GJG85_06175.
- 2-(2'-Methylthio)ethylmalic acid <=> 3-(2'-Methylthio)ethylmalic acid (R08620, EC 4.2.1.170). Catalysed by 3-isopropylmalate/(R)-2-methylmalate dehydratase large subunit: leuC.
- Links 2-Oxo-5-methylthiopentanoic acid and Homomethionine. 2-Oxo-5-methylthiopentanoic acid + L-Amino acid <=> Homomethionine + 2-Oxo acid (R08622, EC 2.6.1.-). Catalysed by branched-chain amino acid aminotransferase: GJG85_13990, GJG85_20165.
- 2-(3'-Methylthio)propylmalic acid <=> 3-(3'-Methylthio)propylmalic acid (R08624, EC 4.2.1.170). Catalysed by 3-isopropylmalate/(R)-2-methylmalate dehydratase large subunit: leuC.
- Links 2-Oxo-6-methylthiohexanoic acid and Dihomomethionine. 2-Oxo-6-methylthiohexanoic acid + L-Amino acid <=> Dihomomethionine + 2-Oxo acid (R08626, EC 2.6.1.-). Catalysed by branched-chain amino acid aminotransferase: GJG85_13990, GJG85_20165.
- 2-(4'-Methylthio)butylmalic acid <=> 3-(4'-Methylthio)butylmalic acid (R08628, EC 4.2.1.170). Catalysed by 3-isopropylmalate/(R)-2-methylmalate dehydratase large subunit: leuC.
- 2-(5'-Methylthio)pentylmalic acid <=> 3-(5'-Methylthio)pentylmalic acid (R08634, EC 4.2.1.170). Catalysed by 3-isopropylmalate/(R)-2-methylmalate dehydratase large subunit: leuC.
- 2-(6'-Methylthio)hexylmalic acid <=> 3-(6'-Methylthio)hexylmalic acid (R08641, EC 4.2.1.170). Catalysed by 3-isopropylmalate/(R)-2-methylmalate dehydratase large subunit: leuC.
- 2-(7'-Methylthio)heptylmalic acid <=> 3-(7'-Methylthio)heptylmalic acid (R08645, EC 4.2.1.170). Catalysed by 3-isopropylmalate/(R)-2-methylmalate dehydratase large subunit: leuC.

## Modules complete in this genome
- Valine/isoleucine biosynthesis, pyruvate => valine / 2-oxobutanoate => isoleucine (M00019)
- Ornithine biosynthesis, glutamate => ornithine (M00028)
- Citrate cycle, first carbon oxidation, oxaloacetate => 2-oxoglutarate (M00010)
- Citrate cycle, second carbon oxidation, 2-oxoglutarate => oxaloacetate (M00011)
- Leucine biosynthesis, 2-oxoisovalerate => 2-oxoisocaproate (M00432)
- Pyruvate oxidation, pyruvate => acetyl-CoA (M00307)
